icosapentaenoate biosynthesis III (8-desaturase, mammals) in an organism or community that the file does not name
Subsystem of GCF_000154205.1_ASM15420v1_genomic (zimmmermann-kogadeeva-group/GEMsembler), a genome-scale metabolic model of an organism or community that the file does not name. It holds 33 reactions and 1 gene.

- ATP + CoA + Butyrate → H+ + AMP + PPi + Butyryl-CoA in the cytosol. Butanoate:CoA ligase (AMP-forming) (EC 6.2.1.3), encoded by NZ_DS362248.1_96047_94275.
- ATP + CoA + Palmitate → H+ + AMP + PPi + Palmitoyl-CoA in the cytosol. Palmitate:CoA ligase (AMP-forming) (EC 6.2.1.3), encoded by NZ_DS362248.1_96047_94275.
- ATP + CoA + fa1 → AMP + PPi + fa1coa in the cytosol. FACOAL140(ISO) (EC 6.2.1.3), encoded by NZ_DS362248.1_96047_94275.
- ATP + CoA + fa4 → AMP + PPi + fa4coa in the cytosol. FACOAL150(anteiso) (EC 6.2.1.3), encoded by NZ_DS362248.1_96047_94275.
- ATP + CoA + fa3 → AMP + PPi + fa3coa in the cytosol. FACOAL150(ISO) (EC 6.2.1.3), encoded by NZ_DS362248.1_96047_94275.
- ATP + CoA + fa6 → AMP + PPi + fa6coa in the cytosol. FACOAL160(ISO) (EC 6.2.1.3), encoded by NZ_DS362248.1_96047_94275.
- ATP + CoA + fa12 → AMP + PPi + fa12coa in the cytosol. FACOAL170(anteiso) (EC 6.2.1.3), encoded by NZ_DS362248.1_96047_94275.
- ATP + CoA + fa11 → AMP + PPi + fa11coa in the cytosol. FACOAL170(ISO) (EC 6.2.1.3), encoded by NZ_DS362248.1_96047_94275.
- ATP + CoA + Myristic acid → H+ + AMP + PPi + Myristoyl-CoA in the cytosol. acyl-coenzyme A ligase (EC 6.2.1.3), encoded by NZ_DS362248.1_96047_94275.
- ATP [cytosol] + CoA [cytosol] + H+ [extracellular space] + Decanoate [extracellular space] → 2 H+ [cytosol] + AMP [cytosol] + PPi [cytosol] + Decanoyl-CoA [cytosol]. fatty-acid-CoA ligase (decanoate transport via vectoral Co-A coupling) (EC 6.2.1.3), encoded by NZ_DS362248.1_96047_94275.
- ATP [cytosol] + CoA [cytosol] + H+ [extracellular space] + ddca [extracellular space] → 2 H+ [cytosol] + AMP [cytosol] + PPi [cytosol] + Lauroyl-CoA [cytosol]. fatty-acid-CoA ligase (dodecanoate transport via vectoral Co-A coupling) (EC 6.2.1.3), encoded by NZ_DS362248.1_96047_94275.
- ATP [cytosol] + CoA [cytosol] + H+ [extracellular space] + Myristic acid [extracellular space] → 2 H+ [cytosol] + AMP [cytosol] + PPi [cytosol] + Myristoyl-CoA [cytosol]. fatty-acid-CoA ligase (tetradecanoate transport via vectoral Co-A coupling) (EC 6.2.1.3), encoded by NZ_DS362248.1_96047_94275.
- ATP [cytosol] + CoA [cytosol] + H+ [extracellular space] + tetradecenoate [extracellular space] → H+ [cytosol] + AMP [cytosol] + PPi [cytosol] + Tetradecenoyl-CoA [cytosol]. fatty-acid-CoA ligase (tetradecenoate transport via vectoral Co-A coupling) (EC 6.2.1.3), encoded by NZ_DS362248.1_96047_94275.
- ATP [cytosol] + CoA [cytosol] + H+ [extracellular space] + Palmitate [extracellular space] → 2 H+ [cytosol] + AMP [cytosol] + PPi [cytosol] + Palmitoyl-CoA [cytosol]. fatty-acid-CoA ligase (hexadecanoate transport via vectoral Co-A coupling) (EC 6.2.1.3), encoded by NZ_DS362248.1_96047_94275.
- ATP [cytosol] + CoA [cytosol] + H+ [extracellular space] + hexadecenoate [extracellular space] → H+ [cytosol] + AMP [cytosol] + PPi [cytosol] + Hexadecenoyl-CoA [cytosol]. fatty-acid-CoA ligase (hexadecenoate transport via vectoral Co-A coupling) (EC 6.2.1.3), encoded by NZ_DS362248.1_96047_94275.
- ATP [cytosol] + CoA [cytosol] + H+ [extracellular space] + ocdca [extracellular space] → 2 H+ [cytosol] + AMP [cytosol] + PPi [cytosol] + strcoa [cytosol]. fatty-acid-CoA ligase (octadecanoate transport via vectoral Co-A coupling) (EC 6.2.1.3), encoded by NZ_DS362248.1_96047_94275.
- ATP [cytosol] + CoA [cytosol] + H+ [extracellular space] + octadecenoate [extracellular space] → H+ [cytosol] + AMP [cytosol] + PPi [cytosol] + Octadecenoyl-CoA [cytosol]. fatty-acid-CoA ligase (octadecenoate transport via vectoral Co-A coupling) (EC 6.2.1.3), encoded by NZ_DS362248.1_96047_94275.
- ATP [cytosol] + CoA [cytosol] + H+ [extracellular space] + Hexanoate [extracellular space] → 2 H+ [cytosol] + AMP [cytosol] + PPi [cytosol] + Hexanoyl-CoA [cytosol]. fatty-acid-CoA ligase (hexanoate transport via vectoral Co-A coupling) (EC 6.2.1.3), encoded by NZ_DS362248.1_96047_94275.
- ATP [cytosol] + CoA [cytosol] + H+ [extracellular space] + octanoate [extracellular space] → 2 H+ [cytosol] + AMP [cytosol] + PPi [cytosol] + Octanoyl-CoA [cytosol]. fatty-acid-CoA ligase (octanoate transport via vectoral Co-A coupling) (EC 6.2.1.3), encoded by NZ_DS362248.1_96047_94275.
- ATP + CoA + octanoate → H+ + AMP + PPi + Octanoyl-CoA in the cytosol. octanoyl-CoA ligase (EC 6.2.1.3), encoded by NZ_DS362248.1_96047_94275.
- ATP + CoA + octadecynoate → AMP + PPi + Octadecynoyl-CoA in the cytosol. fatty-acid--CoA ligase (octadecynoate) (EC 6.2.1.3), encoded by NZ_DS362248.1_96047_94275.
- ATP + CoA + ocdca → H+ + AMP + PPi + strcoa in the cytosol. acyl-coenzyme A ligase (EC 6.2.1.3), encoded by NZ_DS362248.1_96047_94275.
- ATP + CoA + ddca → H+ + AMP + PPi + Lauroyl-CoA in the cytosol. acyl-coenzyme A ligase (EC 6.2.1.3), encoded by NZ_DS362248.1_96047_94275.
- ATP + CoA + Decanoate → H+ + AMP + PPi + Decanoyl-CoA in the cytosol. fatty-acid--CoA ligase (decanoate), peroxisomal (EC 6.2.1.3), encoded by NZ_DS362248.1_96047_94275.
- ATP + CoA + Fatty acid (Iso-C16:1) ⇌ H+ + AMP + PPi + Iso-C16:1 CoA in the cytosol. fatty-acid--CoA ligase (Iso-C16:1) (EC 6.2.1.3), encoded by NZ_DS362248.1_96047_94275.
- ATP + CoA + Fatty acid (Anteiso-C17:1) ⇌ H+ + AMP + PPi + Anteiso-C17:1 CoA in the cytosol. fatty-acid--CoA ligase (anteiso-C17:1) (EC 6.2.1.3), encoded by NZ_DS362248.1_96047_94275.
- ATP + CoA + Fatty acid (Iso-C17:1) ⇌ H+ + AMP + PPi + Iso-C17:1 CoA in the cytosol. fatty-acid--CoA ligase (Iso-C17:1) (EC 6.2.1.3), encoded by NZ_DS362248.1_96047_94275.
- ATP + CoA + fa1 → AMP + PPi + Iso-C14:0 CoA in the cytosol. fatty-acid--CoA ligase (Iso-C14:0) (EC 6.2.1.3), encoded by NZ_DS362248.1_96047_94275.
- ATP + CoA + fa4 → AMP + PPi + Anteiso-C15:0 CoA in the cytosol. fatty-acid--CoA ligase (anteiso-C15:0) (EC 6.2.1.3), encoded by NZ_DS362248.1_96047_94275.
- ATP + CoA + fa3 → AMP + PPi + Iso-C15:0 CoA in the cytosol. fatty-acid--CoA ligase (Iso-C15:0) (EC 6.2.1.3), encoded by NZ_DS362248.1_96047_94275.
- ATP + CoA + fa6 → AMP + PPi + Iso-C16:0 CoA in the cytosol. fatty-acid--CoA ligase (Iso-C16:0) (EC 6.2.1.3), encoded by NZ_DS362248.1_96047_94275.
- ATP + CoA + fa11 → AMP + PPi + Iso-C17:0 CoA in the cytosol. fatty-acid--CoA ligase (Iso-C17:0) (EC 6.2.1.3), encoded by NZ_DS362248.1_96047_94275.
- ATP + CoA + Oleate → H+ + AMP + PPi + cis-octadec-9-enoyl-coa in the cytosol. acyl coa transferase (c18:1(c9)) (EC 6.2.1.3), encoded by NZ_DS362248.1_96047_94275.